A KEGG organism pathway
Organism: Ruegeria sp. YS9 (Prokaryotes > Bacteria > Alphaproteobacteria > Ruegeria)
Projected from a reference pathway through KEGG orthologs, so not all of it need apply to this organism.
Only part of this genome's gene assignments is listed here.

Reaction sequence 1 (genes listed for only part of it):
(1) 2-Oxoglutarate + Enzyme N6-(lipoyl)lysine => [Dihydrolipoyllysine-residue succinyltransferase] S-succinyldihydrolipoyllysine. Reaction R00621 then R03316 or R01700.
(2) [Dihydrolipoyllysine-residue succinyltransferase] S-succinyldihydrolipoyllysine <=> Succinyl-CoA + Enzyme N6-(dihydrolipoyl)lysine. Succinyl-CoA + Enzyme N6-(dihydrolipoyl)lysine <=> CoA + [Dihydrolipoyllysine-residue succinyltransferase] S-succinyldihydrolipoyllysine (R02570, EC 2.3.1.61). Catalysed by 2-oxoglutarate dehydrogenase E2 component (dihydrolipoamide succinyltransferase): odhB (NOR97_00960).
(3) Enzyme N6-(dihydrolipoyl)lysine <=> Enzyme N6-(lipoyl)lysine. Enzyme N6-(dihydrolipoyl)lysine + NAD+ <=> Enzyme N6-(lipoyl)lysine + NADH + H+ (R07618, EC 1.8.1.4). Catalysed by dihydrolipoyl dehydrogenase: lpdA (NOR97_00950), lpdA (NOR97_09290), lpdA (NOR97_17665).
(4) Succinyl-CoA <=> Succinate. ATP + Succinate + CoA <=> ADP + Orthophosphate + Succinyl-CoA (R00405, EC 6.2.1.5). Catalysed by succinyl-CoA synthetase alpha subunit: sucD (NOR97_00980); succinyl-CoA synthetase beta subunit: sucC (NOR97_00990).
(5) Succinate <=> Fumarate. Quinone + Succinate <=> Hydroquinone + Fumarate (R02164, EC 1.3.5.1). Catalysed by succinate dehydrogenase flavoprotein subunit: sdhA (NOR97_01045); succinate dehydrogenase iron-sulfur subunit: NOR97_01060; succinate dehydrogenase cytochrome b subunit: sdhC (NOR97_01035); succinate dehydrogenase membrane anchor subunit: sdhD (NOR97_01040).
(6) Fumarate <=> (S)-Malate. (S)-Malate <=> Fumarate + H2O (R01082, EC 4.2.1.2). Catalysed by fumarate hydratase, class II: fumC (NOR97_07140).
(7) (S)-Malate <=> Oxaloacetate. (S)-Malate + NAD+ <=> Oxaloacetate + NADH + H+ (R00342, EC 1.1.1.37). Catalysed by malate dehydrogenase: mdh (NOR97_00995).

Reaction sequence 2:
(1) Oxaloacetate + Acetyl-CoA <=> Citrate. Citrate + CoA <=> Acetyl-CoA + H2O + Oxaloacetate (R00351, EC 2.3.3.1). Catalysed by citrate synthase: gltA (NOR97_08225).
(2) Citrate <=> Isocitrate. Citrate <=> cis-Aconitate + H2O (R01325, EC 4.2.1.3). Catalysed by aconitate hydratase 2 / 2-methylisocitrate dehydratase: NOR97_00200; aconitate hydratase A / 2-methylisocitrate dehydratase: acnA (NOR97_09680). Then: Isocitrate <=> cis-Aconitate + H2O (R01900, EC 4.2.1.3). Catalysed by aconitate hydratase 2 / 2-methylisocitrate dehydratase: NOR97_00200; aconitate hydratase A / 2-methylisocitrate dehydratase: acnA. Alternatively: Citrate <=> Isocitrate (R01324, EC 4.2.1.3). Catalysed by aconitate hydratase 2 / 2-methylisocitrate dehydratase: NOR97_00200; aconitate hydratase A / 2-methylisocitrate dehydratase: acnA.
(3) Isocitrate => 2-Oxoglutarate. Isocitrate + NADP+ <=> Oxalosuccinate + NADPH + H+ (R01899, EC 1.1.1.42). Catalysed by isocitrate dehydrogenase: NOR97_18505. Then: Oxalosuccinate <=> 2-Oxoglutarate + CO2 (R00268, EC 1.1.1.42). Catalysed by isocitrate dehydrogenase: NOR97_18505. Alternatively: Isocitrate + NADP+ <=> 2-Oxoglutarate + CO2 + NADPH + H+ (R00267, EC 1.1.1.42). Catalysed by isocitrate dehydrogenase: NOR97_18505.

Reaction sequence 3:
(1) Pyruvate + Thiamin diphosphate => 2-(alpha-Hydroxyethyl)thiamine diphosphate. Pyruvate + Thiamin diphosphate <=> 2-(alpha-Hydroxyethyl)thiamine diphosphate + CO2 (R00014, EC 1.2.4.1). Catalysed by pyruvate dehydrogenase E1 component subunit alpha: pdhA (NOR97_09375); pyruvate dehydrogenase E1 component: NOR97_19445.
(2) 2-(alpha-Hydroxyethyl)thiamine diphosphate + Enzyme N6-(lipoyl)lysine <=> [Dihydrolipoyllysine-residue acetyltransferase] S-acetyldihydrolipoyllysine + Thiamin diphosphate (R03270, EC 1.2.4.1). Catalysed by pyruvate dehydrogenase E1 component subunit alpha: pdhA; pyruvate dehydrogenase E1 component: NOR97_19445.
(3) [Dihydrolipoyllysine-residue acetyltransferase] S-acetyldihydrolipoyllysine <=> Acetyl-CoA + Enzyme N6-(dihydrolipoyl)lysine. Acetyl-CoA + Enzyme N6-(dihydrolipoyl)lysine <=> CoA + [Dihydrolipoyllysine-residue acetyltransferase] S-acetyldihydrolipoyllysine (R02569, EC 2.3.1.12). Catalysed by pyruvate dehydrogenase E2 component (dihydrolipoyllysine-residue acetyltransferase): NOR97_09385.
* Alternative to steps 1-3: Pyruvate => Acetyl-CoA. Pyruvate + CoA + NAD+ <=> Acetyl-CoA + CO2 + NADH + H+ (R00209, EC 1.2.1.104). Catalysed by pyruvate dehydrogenase E1 component subunit alpha: pdhA; pyruvate dehydrogenase E1 component: NOR97_19445; dihydrolipoyl dehydrogenase: lpdA; pyruvate dehydrogenase E2 component (dihydrolipoyllysine-residue acetyltransferase): NOR97_09385.
(4) Enzyme N6-(dihydrolipoyl)lysine <=> Enzyme N6-(lipoyl)lysine. Reaction R07618 (lpdA), as in step 3 of reaction sequence 1.

Further reactions:
* Oxaloacetate => Phosphoenolpyruvate. ATP + Oxaloacetate <=> ADP + Phosphoenolpyruvate + CO2 (R00341, EC 4.1.1.49). Catalysed by phosphoenolpyruvate carboxykinase (ATP): NOR97_02700.
* Pyruvate => Oxaloacetate. ATP + Pyruvate + HCO3- <=> ADP + Orthophosphate + Oxaloacetate (R00344, EC 6.4.1.1). Catalysed by pyruvate carboxylase: NOR97_10805.

This pathway is Citrate cycle (TCA cycle) - Ruegeria sp. YS9.
KEGG pathway ruy00020
Class: Metabolism > Carbohydrate metabolism

Modules complete in this genome:
* Citrate cycle, first carbon oxidation, oxaloacetate => 2-oxoglutarate (M00010)
* Citrate cycle, second carbon oxidation, 2-oxoglutarate => oxaloacetate (M00011)
* Gluconeogenesis, oxaloacetate => fructose-6P (M00003)
* Pyruvate oxidation, pyruvate => acetyl-CoA (M00307)
